L-valine degradation III (oxidative Stickland reaction) in an organism or community that the file does not name
Subsystem of Coproplasma_stercoravium_corn_gapFilled_adapted (ParkinsonLab/Chicken_microbiome), a genome-scale metabolic model of an organism or community that the file does not name. It holds 3 reactions.

reaction | equation | compartment | EC | gene rule | PMID
rxn00806_c0: L-Leucine:2-oxoglutarate aminotransferase | 2-Oxoglutarate + L-Leucine <=> L-Glutamate + 4MOP | cytosol | 2.6.1.42 | - | -
rxn00903_c0: L-Valine:2-oxoglutarate aminotransferase | 2-Oxoglutarate + L-Valine <=> L-Glutamate + 3-Methyl-2-oxobutanoate | cytosol | 2.6.1.42 | - | -
rxn01575_c0: L-Isoleucine:2-oxoglutarate aminotransferase | 2-Oxoglutarate + L-Isoleucine <=> L-Glutamate + 3MOP | cytosol | 2.6.1.42 | - | -